A KEGG organism pathway
Organism: Salmonella enterica subsp. enterica serovar Tennessee (Prokaryotes > Bacteria > Enterobacteria > Salmonella)
Derived from the reference map by orthology, which does not show that the pathway is active here.

Reactions
  sn-Glycerol 3-phosphate => 1-Acyl-sn-glycerol 3-phosphate. sn-Glycerol 3-phosphate + Acyl-CoA <=> 1-Acyl-sn-glycerol 3-phosphate + CoA (R00851, EC 2.3.1.15). Catalysed by glycerol-3-phosphate O-acyltransferase: SEET0819_04990.
  1-Acyl-sn-glycerol 3-phosphate => Phosphatidate. Phosphatidate + CoA <=> 1-Acyl-sn-glycerol 3-phosphate + Acyl-CoA (R02241, EC 2.3.1.51). Catalysed by 1-acyl-sn-glycerol-3-phosphate acyltransferase: SEET0819_22875.
  Glycerol => sn-Glycerol 3-phosphate. ATP + Glycerol <=> ADP + sn-Glycerol 3-phosphate (R00847, EC 2.7.1.30). Catalysed by glycerol kinase: glpK (SEET0819_04275).
  Acyl phosphate + sn-Glycerol 3-phosphate => 1-Acyl-sn-glycerol 3-phosphate. Acyl phosphate + sn-Glycerol 3-phosphate <=> 1-Acyl-sn-glycerol 3-phosphate + Orthophosphate (R12241, EC 2.3.1.275). Catalysed by acyl phosphate:glycerol-3-phosphate acyltransferase: SEET0819_23045.
  1,2-Diacyl-sn-glycerol => Phosphatidate. ATP + 1,2-Diacyl-sn-glycerol <=> ADP + Phosphatidate (R02240, EC 2.7.1.107). Catalysed by diacylglycerol kinase (ATP): SEET0819_04995.
  Digalactosyl-diacylglycerol => 1,2-Diacyl-3-beta-D-galactosyl-sn-glycerol. Digalactosyl-diacylglycerol + H2O <=> 1,2-Diacyl-3-beta-D-galactosyl-sn-glycerol + D-Galactose (R04470, EC 3.2.1.22). Catalysed by alpha-galactosidase: SEET0819_05315.
  Glycerol <=> Glycerone. Glycerol + NAD+ <=> Glycerone + NADH + H+ (R01034, EC 1.1.1.6). Catalysed by glycerol dehydrogenase: gldA (SEET0819_01235), gldA (SEET0819_04390).
  D-Glycerate => 2-Phospho-D-glycerate. D-Glycerate + ATP <=> 2-Phospho-D-glycerate + ADP (R08572, EC 2.7.1.165). Catalysed by glycerate 2-kinase: SEET0819_09580, SEET0819_19910, SEET0819_21660, SEET0819_23240; glycerate 2-kinase: SEET0819_02005.
  Acyl-[acyl-carrier protein] => Acyl phosphate. Acyl-[acyl-carrier protein] + Orthophosphate <=> Acyl phosphate + Acyl-carrier protein (R12240, EC 2.3.1.274). Catalysed by phosphate acyltransferase: SEET0819_12605.

The pathway described above: Glycerolipid metabolism - Salmonella enterica subsp. enterica serovar Tennessee
KEGG pathway senc00561
Class: Metabolism > Lipid metabolism
